One subsystem of blankName (saracardoso/Metabolic_Models), a genome-scale metabolic model of Homo sapiens: 40 reactions and 25 genes.

reaction | equation | compartment | EC | gene rule | PMID
MAR00859 | LacCer pool + UDP-N-acetylglucosamine → H+ + lc3Cer + UDP | cytosol | 2.4.1.206 | B3GNT5 | -
MAR00860 | lc3Cer + UDP-galactose → H+ + lc4Cer + UDP | cytosol | 2.4.1.86 | B3GALT2 or B3GALT1 or B3GALT5 | -
MAR00864 | GDP-L-fucose + lc4Cer → GDP + H+ + IV2Fuc-Lc4Cer | cytosol | 2.4.1.69 | FUT1 or FUT2 | - Closed in the default model.
MAR00867 | IV2Fuc-Lc4Cer + UDP-N-acetyl-D-galactosamine → H+ + type I A glycolipid + UDP | cytosol | 2.4.1.40 | ABO | - Closed in the default model.
MAR00870 | GDP-L-fucose + type I A glycolipid → fucacgalfucgalacglcgalgluside heparan sulfate + GDP + H+ | cytosol | 2.4.1.65 | FUT5 or FUT6 or FUT3 | - Closed in the default model.
MAR00868 | IV2Fuc-Lc4Cer + UDP-galactose → H+ + type I B glycolipid + UDP | cytosol | 2.4.1.37 | ABO | - Closed in the default model.
MAR00873 | G00040 + GDP + H+ ⇌ GDP-L-fucose + type I B glycolipid | cytosol | 2.4.1.65 | FUT5 or FUT6 or FUT3 | -
MAR00866 | G00038 + GDP-L-fucose → GDP + H+ + type I B glycolipid | cytosol | 2.4.1.69 | FUT1 or FUT2 | -
MAR00878 | GDP-L-fucose + sialyl-3-paragloboside → GDP + H+ + IV3NeuAc,III3Fuc-nLc4Cer | cytosol | 2.4.1.152, 2.4.1.- | FUT9 or FUT7 or FUT4 | - Closed in the default model.
MAR00883 | GDP-L-fucose + paragloboside → GDP + H+ + IV2Fuc-nLc4Cer | cytosol | 2.4.1.69 | FUT1 or FUT2 | - Closed in the default model.
MAR00884 | IV2Fuc-nLc4Cer + UDP-N-acetyl-D-galactosamine → H+ + type II A antigen + UDP | cytosol | 2.4.1.40 | ABO | - Closed in the default model.
MAR00885 | type II A antigen + UDP-galactose → G00057 + H+ + UDP | cytosol | 2.4.1.- | - | - Closed in the default model.
MAR00886 | G00057 + GDP-L-fucose → GDP + H+ + type III H glycolipid | cytosol | 2.4.1.69 | FUT1 or FUT2 | - Closed in the default model.
MAR00887 | type III H glycolipid + UDP-N-acetyl-D-galactosamine → H+ + type III A glycolipid + UDP | cytosol | 2.4.1.40 | ABO | - Closed in the default model.
MAR00893 | GDP-L-fucose + nLc8Cer → G00084 + GDP + H+ | cytosol | 2.4.1.152, 2.4.1.65, 2.4.1.- | FUT5 or FUT6 or FUT3 or FUT9 or FUT4 | - Closed in the default model.
MAR00894 | G00084 + GDP-L-fucose → G00085 + GDP + H+ | cytosol | 2.4.1.152, 2.4.1.65, 2.4.1.- | FUT5 or FUT6 or FUT3 or FUT9 or FUT4 | - Closed in the default model.
MAR00895 | G00085 + GDP-L-fucose → G00086 + GDP + H+ | cytosol | 2.4.1.152, 2.4.1.65, 2.4.1.- | FUT5 or FUT6 or FUT3 or FUT9 or FUT4 | - Closed in the default model.
MAR00898 | GDP-L-fucose + nLc6Cer → GDP + H+ + VI2Fuc-nLc6 | cytosol | 2.4.1.69 | FUT1 or FUT2 | - Closed in the default model.
MAR00899 | GDP-L-fucose + VI2Fuc-nLc6 → G00081 + GDP + H+ | cytosol | 2.4.1.152, 2.4.1.65, 2.4.1.- | FUT5 or FUT6 or FUT3 or FUT9 or FUT4 | - Closed in the default model.
MAR00900 | G00081 + GDP-L-fucose → G00082 + GDP + H+ | cytosol | 2.4.1.152, 2.4.1.65, 2.4.1.- | FUT5 or FUT6 or FUT3 or FUT9 or FUT4 | - Closed in the default model.
MAR00901 | UDP-galactose + VI2Fuc-nLc6 → G00083 + H+ + UDP | cytosol | 2.4.1.37 | ABO | - Closed in the default model.
MAR00902 | UDP-N-acetyl-D-galactosamine + VI2Fuc-nLc6 → G00072 + H+ + UDP | cytosol | 2.4.1.40 | ABO | - Closed in the default model.
MAR00903 | G00072 + UDP-galactose → G00073 + H+ + UDP | cytosol | 2.4.1.- | - | - Closed in the default model.
MAR00904 | G00073 + GDP-L-fucose → G00074 + GDP + H+ | cytosol | 2.4.1.69 | FUT1 or FUT2 | - Closed in the default model.
MAR00905 | G00074 + UDP-N-acetyl-D-galactosamine → H+ + type IIIAb + UDP | cytosol | 2.4.1.40 | ABO | - Closed in the default model.
MAR00908 | GDP-L-fucose + iso-nLc8Cer → GDP + H+ + monofucosyllactoisooctaosylceramide | cytosol | 2.4.1.69 | FUT1 or FUT2 | - Closed in the default model.
MAR00909 | GDP-L-fucose + monofucosyllactoisooctaosylceramide → G00079 + GDP + H+ | cytosol | 2.4.1.69 | FUT1 or FUT2 | - Closed in the default model.
MAR00911 | GDP-L-fucose + nLc6Cer → GDP + H+ + III3Fuc-nLc6Cer | cytosol | 2.4.1.152, 2.4.1.65, 2.4.1.- | FUT5 or FUT6 or FUT3 or FUT9 or FUT4 | - Closed in the default model.
MAR00865 | lc4Cer + UDP-galactose → G00038 + H+ + UDP | cytosol | 2.4.1.87 | GBGT1 | -
MAR00875 | lc3Cer + UDP-galactose → H+ + paragloboside + UDP | cytosol | 2.4.1.- | B4GALT1 or B4GALT2 or B4GALT4 or B4GALT3 | - Closed in the default model.
MAR00876 | CMP-N-acetylneuraminate + paragloboside → CMP + H+ + sialyl-3-paragloboside | cytosol | 2.4.99.10 | ST3GAL6 | - Closed in the default model.
MAR00877 | CMP-N-acetylneuraminate + sialyl-3-paragloboside → 3,8-LD1 + CMP + H+ | cytosol | 2.4.99.8 | ST8SIA1 | - Closed in the default model.
MAR00889 | paragloboside + UDP-N-acetylglucosamine → H+ + nLc5Cer + UDP | cytosol | 2.4.1.149, 2.4.1.- | B3GNT2 or B4GAT1 or B3GNT4 or B3GNT3 | - Closed in the default model.
MAR00890 | nLc5Cer + UDP-galactose → H+ + nLc6Cer + UDP | cytosol | 2.4.1.- | B4GALT1 or B4GALT2 or B4GALT4 or B4GALT3 | - Closed in the default model.
MAR00891 | nLc6Cer + UDP-N-acetylglucosamine → H+ + nLc7Cer + UDP | cytosol | 2.4.1.149, 2.4.1.- | B3GNT2 or B4GAT1 or B3GNT4 or B3GNT3 | - Closed in the default model.
MAR00892 | nLc7Cer + UDP-galactose → H+ + nLc8Cer + UDP | cytosol | 2.4.1.- | B3GNT3 | - Closed in the default model.
MAR00906 | nLc6Cer + UDP-N-acetylglucosamine → G00077 + H+ + UDP | cytosol | 2.4.1.150 | GCNT2 | - Closed in the default model.
MAR00907 | G00077 + UDP-galactose → H+ + iso-nLc8Cer + UDP | cytosol | 2.4.1.- | - | - Closed in the default model.
MAR00910 | CMP-N-acetylneuraminate + nLc6Cer → CMP + H+ + VI3NeuAc-nLc6Cer | cytosol | 2.4.99.10 | ST3GAL6 | - Closed in the default model.
MAR00912 | sphingosine + UDP-galactose → H+ + psychosine + UDP | cytosol | 2.4.1.23 | - | - Closed in the default model.

Subsystem: Glycosphingolipid biosynthesis-lacto and neolacto series